A KEGG organism pathway
Organism: Streptococcus pyogenes MGAS8232 (serotype M18) (Prokaryotes > Bacteria > Bacilli > Streptococcus)
Projected from a reference pathway through KEGG orthologs, so not all of it need apply to this organism.

Reaction sequence 1:
Step 1: L-Glutamate => L-Glutamyl 5-phosphate. ATP + L-Glutamate <=> ADP + L-Glutamyl 5-phosphate (R00239, EC 2.7.2.11). Catalysed by glutamate 5-kinase: proB (spyM18_1681).
Step 2: L-Glutamyl 5-phosphate => L-Glutamate 5-semialdehyde. L-Glutamate 5-semialdehyde + Orthophosphate + NADP+ <=> L-Glutamyl 5-phosphate + NADPH + H+ (R03313, EC 1.2.1.41). Catalysed by glutamate-5-semialdehyde dehydrogenase: proA (spyM18_1679).
Step 3: L-Glutamate 5-semialdehyde <=> (S)-1-Pyrroline-5-carboxylate. L-Glutamate 5-semialdehyde <=> (S)-1-Pyrroline-5-carboxylate + H2O (R03314). Non-enzymatic.
Step 4: (S)-1-Pyrroline-5-carboxylate <=> L-Proline. L-Proline + NADP+ <=> (S)-1-Pyrroline-5-carboxylate + NADPH + H+ (R01251, EC 1.5.1.2). Catalysed by pyrroline-5-carboxylate reductase: spyM18_0113.

Further reactions:
(S)-1-Pyrroline-5-carboxylate <=> L-Proline. L-Proline + NAD+ <=> (S)-1-Pyrroline-5-carboxylate + NADH + H+ (R01248, EC 1.5.1.2). Catalysed by pyrroline-5-carboxylate reductase: spyM18_0113.
4-Guanidinobutanamide => 4-Guanidinobutanoate. 4-Guanidinobutanamide + H2O <=> 4-Guanidinobutanoate + Ammonia (R03180, EC 3.5.1.4). Catalysed by amidase: amiC (spyM18_0961), spyM18_2055.
L-1-Pyrroline-3-hydroxy-5-carboxylate => Hydroxyproline. Hydroxyproline + NAD+ <=> L-1-Pyrroline-3-hydroxy-5-carboxylate + NADH + H+ (R03291, EC 1.5.1.2). Catalysed by pyrroline-5-carboxylate reductase: spyM18_0113.
L-1-Pyrroline-3-hydroxy-5-carboxylate => Hydroxyproline. Hydroxyproline + NADP+ <=> L-1-Pyrroline-3-hydroxy-5-carboxylate + NADPH + H+ (R03293, EC 1.5.1.2). Catalysed by pyrroline-5-carboxylate reductase: spyM18_0113.

Name of this pathway: Arginine and proline metabolism - Streptococcus pyogenes MGAS8232 (serotype M18)
KEGG pathway spm00330
Class: Metabolism > Amino acid metabolism

Modules complete in this genome:
Proline biosynthesis, glutamate => proline (M00015)
